One subsystem of Xxh2_transposed_filled_constrained (YahyaFarooqi/AntiGEM), a genome-scale metabolic model of Bacillus subtilis subsp. subtilis str. 168: 3 reactions and 2 genes.
The model file names no subsystems; reactions are grouped by the subsystem or pathway that their identifiers have in BiGG, VMH, KEGG or MetaCyc, so a group may be only a fragment of its pathway.

reaction | equation | compartment | EC | gene rule | PMID
Allantoin transport in via proton symport | Allantoin [extracellular space] + H+ [extracellular space] → Allantoin [cytosol] + H+ [cytosol] | several | - | - | - Closed in the default model.
Deoxyguanosine kinase | ATP + Deoxyguanosine → ADP + DGMP + H+ | cytosol | 2.7.1.74, 2.7.1.145, 2.7.1.113 | dgk | -
Deoxyadenosine kinase | ATP + Deoxyadenosine → ADP + DAMP + H+ | cytosol | 2.7.1.74, 2.7.1.145, 2.7.1.76 | dck | - Closed in the default model.

Subsystem: Purine metabolism